NT5020 (franciscozorrilla/melanie_screen_GEMs): Pentose phosphate pathway
Organism: an organism or community that the file does not name
16 reactions and 6 genes.
The model file names no subsystems; reactions are grouped by the subsystem or pathway that their identifiers have in BiGG, VMH, KEGG or MetaCyc, so a group may be only a fragment of its pathway.

- D-Glucose 6-phosphate + NAD+ => 6-phospho-D-glucono-1,5-lactone + H+ + NADH in the cytosol. G6PDH1 (EC 1.1.1.363), no gene assigned.
- D-Glucose 6-phosphate + NADP+ <=> 6-phospho-D-glucono-1,5-lactone + H+ + NADPH in the cytosol. Glucose 6-phosphate dehydrogenase (EC 1.1.1.49), no gene assigned.
- 6-phospho-D-glucono-1,5-lactone + H2O => 6-Phospho-D-gluconate + H+ in the cytosol. 6-phosphogluconolactonase (EC 3.1.1.31), encoded by NC_014370_1_124.
- 6-Phospho-D-gluconate => 2-Dehydro-3-deoxy-D-gluconate 6-phosphate + H2O in the cytosol. 6-phosphogluconate dehydratase (EC 4.2.1.12), no gene assigned.
- 2-Dehydro-3-deoxy-D-gluconate 6-phosphate => Glyceraldehyde 3-phosphate + Pyruvate in the cytosol. 2-dehydro-3-deoxy-phosphogluconate aldolase (EC 4.1.2.55), no gene assigned.
- Glyceraldehyde 3-phosphate + Sedoheptulose 7-phosphate <=> D-Erythrose 4-phosphate + D-Fructose 6-phosphate in the cytosol. Transaldolase (EC 2.2.1.2), no gene assigned.
- Sedoheptulose 1,7-bisphosphate <=> Dihydroxyacetone phosphate + D-Erythrose 4-phosphate in the cytosol. Sedoheptulose 1,7-bisphosphate D-glyceraldehyde-3-phosphate-lyase (EC 4.1.2.13), no gene assigned.
- D-Erythrose 4-phosphate + D-Xylulose 5-phosphate <=> D-Fructose 6-phosphate + Glyceraldehyde 3-phosphate in the cytosol. Transketolase (EC 2.2.1.1), encoded by NC_014371_1_58.
- Alpha-D-Ribose 5-phosphate + D-Xylulose 5-phosphate <=> Glyceraldehyde 3-phosphate + Sedoheptulose 7-phosphate in the cytosol. Transketolase (EC 2.2.1.1), encoded by NC_014371_1_58.
- ATP + Sedoheptulose 7-phosphate => ADP + H+ + Sedoheptulose 1,7-bisphosphate in the cytosol. Phosphofructokinase (s7p) (EC 2.7.1.11), encoded by NC_014371_1_70.
- H2O + Sedoheptulose 1,7-bisphosphate => Phosphate + Sedoheptulose 7-phosphate in the cytosol. Sedoheptulose-bisphosphatase (EC 3.1.3.37), no gene assigned.
- 6-Phospho-D-gluconate + NADP+ => CO2 + NADPH + D-Ribulose 5-phosphate in the cytosol. Phosphogluconate dehydrogenase (EC 1.1.1.44), no gene assigned.
- D-Ribulose 5-phosphate <=> D-Xylulose 5-phosphate in the cytosol. Ribulose 5-phosphate 3-epimerase (EC 5.1.3.1), encoded by NC_014370_1_926.
- Alpha-D-Ribose 5-phosphate <=> D-Ribulose 5-phosphate in the cytosol. Ribose-5-phosphate isomerase (EC 5.3.1.6), encoded by NC_014371_1_57.
- D-Glucose 6-phosphate <=> Beta D glucose 6 phosphate in the cytosol. Glucose 6 phosphate isomerase (EC 5.3.1.9), encoded by NC_014370_1_1054.
- NADP+ + Beta D glucose 6 phosphate => 6-phospho-D-glucono-1,5-lactone + H+ + NADPH in the cytosol. Beta-D-Glucose-6-phosphate NADP+ 1-oxoreductase (EC 1.1.1.49), no gene assigned.